One subsystem of ClAceto2 (MartinsMednis/ModeRator), a genome-scale metabolic model of Clostridium acetobutylicum ATCC 824: 8 reactions and 7 genes.

reaction | equation | compartment | EC | gene rule | PMID
D-glucosamine-6-phosphate aminohydrolase (ketol isomerizing) | NH3 + D-Fructose 6-phosphate => H2O + 0.99 H+ + D-Glucosamine 6-phosphate | cytoplasm | 3.5.99.6 | CAC0187 | -
D-Glucosamine 1-phosphate 1,6-phosphomutase | 0.05 H+ + alpha-D-Glucosamine 1-phosphate <=> D-Glucosamine 6-phosphate | cytoplasm | 5.4.2.10 | Unassigned | -
L-glutamine:D-fructose-6-phosphate isomerase (deaminating) | L-Glutamine + D-Fructose 6-phosphate => L-Glutamate + 1.01 H+ + D-Glucosamine 6-phosphate | cytoplasm | 2.6.1.16 | CAC0158 | -
N-Acetyl-D-glucosamine-6-phosphate amidohydrolase | H2O + N-Acetyl-D-glucosamine 6-phosphate => Acetate + H+ + D-Glucosamine 6-phosphate | cytoplasm | 3.5.1.25 | CAC0188 | -
UDP-N-acetylmuramate:NADP+ oxidoreductase | NADP+ + UDP-N-acetylmuramate <=> NADPH + H+ + UDP-N-acetyl-3-(1-carboxyvinyl)-D-glucosamine | cytoplasm | 1.1.1.158 | CAC0510 | -
Acetyl-CoA:D-glucosamine-1-phosphate N-acetyltransferase | Acetyl-CoA + 0.05 H+ + alpha-D-Glucosamine 1-phosphate => CoA + N-Acetyl-D-glucosamine 1-phosphate | cytoplasm | 2.3.1.157 | CAC3222 | -
NaN | UTP + 0.48 H+ + N-Acetyl-D-glucosamine 1-phosphate => Diphosphate + UDP-N-acetyl-D-glucosamine | cytoplasm | 2.7.7.23 | CAC3222 | -
Phosphoenolpyruvate:UDP-N-acetyl-D-glucosamine | UDP-N-acetyl-D-glucosamine + Phosphoenolpyruvate + 0.38 H+ => Orthophosphate + UDP-N-acetyl-3-(1-carboxyvinyl)-D-glucosamine | cytoplasm | 2.5.1.7 | CAC2862|CAC3539 | -

Subsystem: Aminosugars metabolism